Glycolysis / Gluconeogenesis - Pseudomonas alvandae B21-020
KEGG pathway pcas00010
Organism: Pseudomonas alvandae B21-020 (Prokaryotes > Bacteria > other Gammaproteobacteria > Pseudomonas)
Projected from a reference pathway through KEGG orthologs, so not all of it need apply to this organism.
Class: Metabolism > Carbohydrate metabolism

Glycolysis is the process of converting glucose into pyruvate and generating small amounts of ATP (energy) and NADH (reducing power). It is a central pathway that produces important precursor metabolites: six-carbon compounds of glucose-6P and fructose-6P and three-carbon compounds of glycerone-P, glyceraldehyde-3P, glycerate-3P, phosphoenolpyruvate, and pyruvate. Acetyl-CoA, another important precursor metabolite, is produced by oxidative decarboxylation of pyruvate. When the enzyme genes of this pathway are examined in completely sequenced genomes, the reaction steps of three-carbon compounds from glycerone-P to pyruvate form a conserved core module, which is found in almost all organisms and which sometimes contains operon structures in bacterial genomes. Gluconeogenesis is a synthesis pathway of glucose from noncarbohydrate precursors. It is essentially a reversal of glycolysis with minor variations of alternative paths.

Gluconeogenesis, oxaloacetate => fructose-6P (module M00003, complete in this genome):
1. Oxaloacetate => Phosphoenolpyruvate. ATP + Oxaloacetate <=> ADP + Phosphoenolpyruvate + CO2 (R00341, EC 4.1.1.49). Catalysed by phosphoenolpyruvate carboxykinase (ATP): LOY40_01495.
2. Phosphoenolpyruvate <=> 2-Phospho-D-glycerate. 2-Phospho-D-glycerate <=> Phosphoenolpyruvate + H2O (R00658, EC 4.2.1.11). Catalysed by enolase 1/2/3: eno (LOY40_23020).
3. 2-Phospho-D-glycerate <=> 3-Phospho-D-glycerate (R01518, EC 5.4.2.12). Catalysed by 2,3-bisphosphoglycerate-independent phosphoglycerate mutase: gpmI (LOY40_01920).
4. 3-Phospho-D-glycerate <=> 3-Phospho-D-glyceroyl phosphate. ATP + 3-Phospho-D-glycerate <=> ADP + 3-Phospho-D-glyceroyl phosphate (R01512, EC 2.7.2.3). Catalysed by phosphoglycerate kinase: LOY40_27035.
5. 3-Phospho-D-glyceroyl phosphate <=> D-Glyceraldehyde 3-phosphate. D-Glyceraldehyde 3-phosphate + Orthophosphate + NAD+ <=> 3-Phospho-D-glyceroyl phosphate + NADH + H+ (R01061, EC 1.2.1.12). Catalysed by glyceraldehyde 3-phosphate dehydrogenase (phosphorylating): gap (LOY40_22340), LOY40_09375.
6. D-Glyceraldehyde 3-phosphate <=> Glycerone phosphate (R01015, EC 5.3.1.1). Catalysed by triosephosphate isomerase (TIM): tpiA (LOY40_04015).
7. Glycerone phosphate + D-Glyceraldehyde 3-phosphate <=> D-Fructose 1,6-bisphosphate. D-Fructose 1,6-bisphosphate <=> Glycerone phosphate + D-Glyceraldehyde 3-phosphate (R01068, EC 4.1.2.13). Catalysed by fructose-bisphosphate aldolase, class II: fba (LOY40_27020).
8. D-Fructose 1,6-bisphosphate => D-Fructose 6-phosphate. D-Fructose 1,6-bisphosphate + H2O <=> D-Fructose 6-phosphate + Orthophosphate (R00762, EC 3.1.3.11). Catalysed by fructose-1,6-bisphosphatase I: LOY40_02010.

Pyruvate oxidation, pyruvate => acetyl-CoA (module M00307, complete in this genome):
1. Pyruvate + Thiamin diphosphate => 2-(alpha-Hydroxyethyl)thiamine diphosphate. Pyruvate + Thiamin diphosphate <=> 2-(alpha-Hydroxyethyl)thiamine diphosphate + CO2 (R00014, EC 1.2.4.1). Catalysed by pyruvate dehydrogenase E1 component: aceE (LOY40_02625).
2. 2-(alpha-Hydroxyethyl)thiamine diphosphate + Enzyme N6-(lipoyl)lysine <=> [Dihydrolipoyllysine-residue acetyltransferase] S-acetyldihydrolipoyllysine + Thiamin diphosphate (R03270, EC 1.2.4.1). Catalysed by pyruvate dehydrogenase E1 component: aceE.
3. [Dihydrolipoyllysine-residue acetyltransferase] S-acetyldihydrolipoyllysine <=> Acetyl-CoA + Enzyme N6-(dihydrolipoyl)lysine. Acetyl-CoA + Enzyme N6-(dihydrolipoyl)lysine <=> CoA + [Dihydrolipoyllysine-residue acetyltransferase] S-acetyldihydrolipoyllysine (R02569, EC 2.3.1.12). Catalysed by pyruvate dehydrogenase E2 component (dihydrolipoyllysine-residue acetyltransferase): aceF (LOY40_02620), LOY40_14855.
  Alternative to steps 1-3: Pyruvate => Acetyl-CoA. Pyruvate + CoA + NAD+ <=> Acetyl-CoA + CO2 + NADH + H+ (R00209, EC 1.2.1.104). Catalysed by pyruvate dehydrogenase E1 component: aceE; dihydrolipoyl dehydrogenase: lpdA (LOY40_29055), lpdA (LOY40_07850), lpdA (LOY40_10895); pyruvate dehydrogenase E2 component (dihydrolipoyllysine-residue acetyltransferase): aceF, LOY40_14855.
4. Enzyme N6-(dihydrolipoyl)lysine <=> Enzyme N6-(lipoyl)lysine. Enzyme N6-(dihydrolipoyl)lysine + NAD+ <=> Enzyme N6-(lipoyl)lysine + NADH + H+ (R07618, EC 1.8.1.4). Catalysed by dihydrolipoyl dehydrogenase: lpdA.

Glycolysis (Embden-Meyerhof pathway), glucose => pyruvate (module M00001, partly present):
1. alpha-D-Glucose => alpha-D-Glucose 6-phosphate. ATP + alpha-D-Glucose <=> ADP + alpha-D-Glucose 6-phosphate (R01786, EC 2.7.1.2). Catalysed by glucokinase: LOY40_22330.
2. alpha-D-Glucose 6-phosphate <=> D-Fructose 6-phosphate (R13199, EC 5.3.1.9). Catalysed by glucose-6-phosphate isomerase: pgi (LOY40_24560).
3. D-Fructose 6-phosphate => D-Fructose 1,6-bisphosphate. Reaction R00756 or R05805. No gene is listed for this step.
4. D-Fructose 1,6-bisphosphate <=> Glycerone phosphate + D-Glyceraldehyde 3-phosphate. Reaction R01068 (fba), as in step 7 of module M00003.
5. Glycerone phosphate <=> D-Glyceraldehyde 3-phosphate. Reaction R01015 (tpiA), as in step 6 of module M00003.
6. D-Glyceraldehyde 3-phosphate <=> 3-Phospho-D-glyceroyl phosphate. Reaction R01061 (gap, LOY40_09375), as in step 5 of module M00003.
7. 3-Phospho-D-glyceroyl phosphate <=> 3-Phospho-D-glycerate. Reaction R01512 (LOY40_27035), as in step 4 of module M00003.
8. 3-Phospho-D-glycerate <=> 2-Phospho-D-glycerate. Reaction R01518 (gpmI), as in step 3 of module M00003.
9. 2-Phospho-D-glycerate <=> Phosphoenolpyruvate. Reaction R00658 (eno), as in step 2 of module M00003.
10. Phosphoenolpyruvate => Pyruvate. ATP + Pyruvate <=> ADP + Phosphoenolpyruvate (R00200, EC 2.7.1.40). Catalysed by pyruvate kinase: pyk (LOY40_05785), pyk (LOY40_07745).

Further reactions:
  alpha-D-Glucose <=> beta-D-Glucose (R01602, EC 5.1.3.3). Catalysed by aldose 1-epimerase: LOY40_10360, LOY40_10930.
  beta-D-Glucose => beta-D-Glucose 6-phosphate. ATP + beta-D-Glucose <=> ADP + beta-D-Glucose 6-phosphate (R01600, EC 2.7.1.2). Catalysed by glucokinase: LOY40_22330.
  alpha-D-Glucose 6-phosphate <=> beta-D-Glucose 6-phosphate (R02739, EC 5.1.3.15, 5.3.1.9). Catalysed by glucose-6-phosphate 1-epimerase: LOY40_28800; glucose-6-phosphate isomerase: pgi.
  alpha-D-Glucose 6-phosphate <=> beta-D-Fructose 6-phosphate (R02740, EC 5.3.1.9). Catalysed by glucose-6-phosphate isomerase: pgi.
  D-Glyceraldehyde 3-phosphate => 3-Phospho-D-glycerate. D-Glyceraldehyde 3-phosphate + NADP+ + H2O <=> 3-Phospho-D-glycerate + NADPH + H+ (R01058, EC 1.2.1.9). Catalysed by glyceraldehyde-3-phosphate dehydrogenase (NADP+): LOY40_12645.
  Pyruvate <=> Phosphoenolpyruvate. ATP + Pyruvate + H2O <=> AMP + Phosphoenolpyruvate + Orthophosphate (R00199, EC 2.7.9.2). Catalysed by pyruvate, water dikinase: ppsA (LOY40_19885).
  Acetate => Acetyl-CoA. ATP + Acetate + CoA <=> AMP + Diphosphate + Acetyl-CoA (R00235, EC 6.2.1.1). Catalysed by acetyl-CoA synthetase: LOY40_14165, acs (LOY40_06625), acs (LOY40_24570).
  Acetaldehyde <=> Acetate. Acetaldehyde + NAD+ + H2O <=> Acetate + NADH + H+ (R00710, EC 1.2.1.3). Catalysed by aldehyde dehydrogenase (NAD+): LOY40_16030, LOY40_18310.
  Acetaldehyde <=> Acetate. Acetaldehyde + NADP+ + H2O <=> Acetate + NADPH + H+ (R00711, EC 1.2.1.-). Catalysed by aldehyde dehydrogenase: LOY40_14635, LOY40_25390.
  Ethanol <=> Acetaldehyde. Ethanol + NADP+ <=> Acetaldehyde + NADPH + H+ (R00746, EC 1.1.1.2). Catalysed by alcohol dehydrogenase (NADP+): LOY40_08415.
  Ethanol <=> Acetaldehyde. Ethanol + NAD+ <=> Acetaldehyde + NADH + H+ (R00754, EC 1.1.1.1). Catalysed by S-(hydroxymethyl)glutathione dehydrogenase / alcohol dehydrogenase: LOY40_23000; alcohol dehydrogenase: yiaY (LOY40_21885).
  D-Glucose 1-phosphate <=> alpha-D-Glucose 6-phosphate (R00959, EC 5.4.2.2). Catalysed by phosphoglucomutase: pgm (LOY40_13290).
  Ethanol <=> Acetaldehyde. Ethanol + 2 Ferricytochrome c <=> 2 Ferrocytochrome c + Acetaldehyde + 2 H+ (R05198, EC 1.1.2.8). Catalysed by alcohol dehydrogenase (cytochrome c): LOY40_14640, exaA (LOY40_14665).

Modules complete in this genome:
  Glycolysis, core module involving three-carbon compounds (M00002)
  Gluconeogenesis, oxaloacetate => fructose-6P (M00003)
  Pyruvate oxidation, pyruvate => acetyl-CoA (M00307)
